KBase model GCF_000355675.1: Oxidative Phosphorylation
Organism: Thalassolituus oleivorans MIL-1
11 reactions and 22 genes.
The model file names no subsystems; reactions are grouped by the subsystem or pathway that their identifiers have in BiGG, VMH, KEGG or MetaCyc, so a group may be only a fragment of its pathway.

1. hydrogenase (ubiquinone-8: 2 protons) (rxn10118_c0), EC 1.18.99.1
   2 H+ [cytosol] + H2 [cytosol] + Ubiquinone-8 [cytosol] -> 2 H+ [extracellular space] + Ubiquinol-8 [cytosol]
   Genes: TOL_RS16495 and TOL_RS17900 and TOL_RS07970

2. succinate dehyrdogenase (rxn10126_c0)
   FADH2 + Ubiquinone-8 -> FAD + H+ + Ubiquinol-8  (cytosol)
   Genes: (TOL_RS07200 and sdhA [TOL_RS07195]) or sdhC [TOL_RS07185] or sdhD [TOL_RS07190]

3. quinone reductase (rxn08976_c0), EC 1.6.5.2, 1.6.5.3
   NADH + H+ + 2-Demethylmenaquinone 8 -> NAD + 2-Demethylmenaquinol 8  (cytosol)
   Genes: TOL_RS02145 or TOL_RS17940

4. NAD(P) transhydrogenase (rxn10125_c0), EC 1.6.1.1
   NADH [cytosol] + NADP [cytosol] + 2 H+ [extracellular space] <-> NAD [cytosol] + NADPH [cytosol] + 2 H+ [cytosol]
   Genes: (TOL_RS06885 and TOL_RS06880 and TOL_RS06890) or sthA [TOL_RS08720]

5. lactate oxidation (rxn08792_c0), EC 1.1.2.3
   L-Lactate + Ubiquinone-8 -> Pyruvate + Ubiquinol-8  (cytosol)
   Genes: TOL_RS13340

6. Nitrate reductase (Ubiquinol-8) (rxn10120_c0), EC 1.7.99.4
   2 H+ [cytosol] + Nitrate [cytosol] + Ubiquinol-8 [cytosol] -> H2O [cytosol] + 2 H+ [extracellular space] + Nitrite [cytosol] + Ubiquinone-8 [cytosol]
   Genes: TOL_RS06970

7. Nitrate reductase (Menaquinol-8) (rxn10121_c0)
   2 H+ [cytosol] + Nitrate [cytosol] + Menaquinol 8 [cytosol] <-> H2O [cytosol] + 2 H+ [extracellular space] + Nitrite [cytosol] + Menaquinone 8 [cytosol]
   Genes: (nirB [TOL_RS06975] and TOL_RS07000) or TOL_RS06970

8. NADH dehydrogenase (menaquinone-8 & 0 protons) (rxn08971_c0), EC 1.6.5.3
   NADH + H+ + Menaquinone 8 -> NAD + Menaquinol 8  (cytosol)
   Genes: TOL_RS02145 or TOL_RS17940

9. cytochrome oxidase bd (menaquinol-8: 2 protons) (rxn10806_c0)
   0.5 O2 [cytosol] + 2 H+ [cytosol] + Menaquinol 8 [cytosol] -> H2O [cytosol] + 2 H+ [extracellular space] + Menaquinone 8 [cytosol]
   Genes: (TOL_RS01950 and TOL_RS17905) or TOL_RS16495 or (petA [TOL_RS01945] and petA [TOL_RS08325]) or cydB [TOL_RS16490] or sdhC [TOL_RS07185]

10. glycerol-3-phosphate dehydrogenase (menaquinone-8) (rxn08557_c0), EC 1.1.99.5
   Glycerol-3-phosphate + Menaquinone 8 -> Glycerone-phosphate + Menaquinol 8  (cytosol)
   Genes: TOL_RS07155

11. L-Lactate dehydrogenase (menaquinone) (rxn08793_c0), EC 1.1.2.3
   L-Lactate + Menaquinone 8 -> Pyruvate + Menaquinol 8  (cytosol)
   Genes: TOL_RS13340